4-coumarate degradation (aerobic) in an organism or community that the file does not name
Subsystem of ecoli_k12_genome (kshitijtandon/fisabio-gapseq-workshop), a genome-scale metabolic model of an organism or community that the file does not name. It holds 3 reactions and 11 genes.

reaction | equation | compartment | EC | gene rule | PMID
Ferulate:CoA ligase (AMP-forming) | ATP + CoA + Ferulate => PPi + H+ + AMP + Feruloyl-CoA | cytosol | 6.2.1.34 | NP_414579.4 or NP_416216.5 or NP_416319.1 | -
vanillin:NAD oxidoreductase | H2O + NAD + Vanillin => 2 H+ + NADH + Vanillate | cytosol | 1.2.1.67 | NP_414846.1 or NP_415816.1 or NP_415903.4 or NP_415933.1 or NP_415961.1 or NP_416042.2 or NP_417147.1 or NP_418045.4 | -
Vanillin: NAD oxidoreductase (34dhbald) | H2O + NAD + Protocatechualdehyde <=> H+ + NADH + Protocatechuate | cytosol | 1.2.1.67 | NP_414846.1 or NP_415816.1 or NP_415903.4 or NP_415933.1 or NP_415961.1 or NP_416042.2 or NP_417147.1 or NP_418045.4 | -